Selenocompound metabolism in Sulfolobus acidocaldarius (strain ATCC 33909 / DSM 639 / JCM 8929 / NBRC 15157 / NCIMB 11770)
Subsystem of Path2Models BMID000000141484, a genome-scale metabolic model of Sulfolobus acidocaldarius (strain ATCC 33909 / DSM 639 / JCM 8929 / NBRC 15157 / NCIMB 11770). It holds 8 reactions and 12 genes.
The model assigns no subsystems; reactions are grouped by the KEGG pathway of their KEGG reaction, so a group may be only a fragment of its pathway. Arrows are two-way because the pipeline did not curate directions.

- 2 H(+) + 3 H2O + 3 NADP(+) + hydrogen selenide <-> 5 H(+) + selenous acid + 3 NADPH in the intracellular. Hydrogen selenide:NADP+ oxidoreductase (EC 1.8.1.2, 1.8.1.9), encoded by SACI_RS00135 or trxB or SACI_RS05570 or SACI_RS10370.
- 2 H(+) + selenic acid + ATP <-> 2 H(+) + diphosphate(3-) + adenosine 5'-phosphoselenate in the intracellular. ATP:selenate adenylyltransferase (EC 2.7.7.4), encoded by sat or MetaCyc_GH9J_2159_MONOMER.
- diphosphate(3-) + AMP + Sem-tRNA(Met) <-> L-selenomethionine + ATP + tRNA(Met) in the intracellular. Selenomethionine:tRNAMet ligase (AMP-forming) (EC 6.1.1.10), encoded by metG.
- 5 H(+) + L-selenomethionine + tetrahydropteroyltri-L-glutamate(4-) <-> 5 H(+) + selenohomocysteine + 5-methyltetrahydropteroyltri-L-glutamate(4-) in the intracellular. 5-methyltetrahydropteroyltri-L-glutamate:L-selenohomocysteine Se-methyltransferase (EC 2.1.1.13, 2.1.1.14), encoded by SACI_RS03960 or SACI_RS03965 or MetaCyc_GH9J_813_MONOMER.
- 2 H2O + 2 NADP(+) + methylselenol <-> 2 H(+) + Methylselenic acid + 2 NADPH in the intracellular. methaneselenol:NADP+ oxidoreductase (EC 1.8.1.9), encoded by SACI_RS00135 or trxB or SACI_RS05570 or SACI_RS10370.
- H(+) + L-alanine zwitterion + an oxidized electron acceptor + hydrogen selenide <-> AH2 + L-selenocysteine zwitterion in the intracellular. L-selenocysteine selenide-lyase (L-alanine-forming) (EC 4.4.1.16), encoded by MetaCyc_GH9J_24_MONOMER.
- H(+) + O-phosphonato-L-homoserine(2-) + L-selenocysteine zwitterion <-> H(+) + L-selenocystathionine + phosphate in the intracellular. O-phosphorylhomoserine:selenocysteine Se-(3-amino-3-carboxypropyl)transferase (EC 2.5.1.-, 2.5.1.48), encoded by SACI_RS04640.
- H(+) + L-selenocystathionine + succinate(2-) <-> L-selenocysteine zwitterion + O-succinyl-L-homoserinate(1-) in the intracellular. O4-succinyl-L-homoserine:L-selenocysteine Se-(3-amino-3-carboxypropyl)transferase (EC 2.5.1.48), encoded by SACI_RS04640.